PneurophiliaMK1 (maureencarey/paradigm): Oxidative Phosphorylation
Organism: an organism or community that the file does not name
9 reactions and 7 genes.
The model file names no subsystems; reactions are grouped by the subsystem or pathway that their identifiers have in BiGG, VMH, KEGG or MetaCyc, so a group may be only a fragment of its pathway.

1. Thioredoxin reductase (NADPH) (TRDR), EC 1.6.4.5, 1.8.1.9
   H+ + NADPH + Oxidized thioredoxin → NADP+ + Reduced thioredoxin  (cytoplasm)
   Genes: M153_3180006388-t31_1-p1
   KEGG R02016; MetaNetX MNXR104766

2. Glycerol-3-phosphate dehydrogenase (menaquinone-8) (G3PD6)
   Glycerol 3-phosphate + Menaquinone 8 → Dihydroxyacetone phosphate + Menaquinol 8  (cytoplasm)
   Genes: M153_2299000267-t31_1-p1
   Rhea 29223, 29225; MetaNetX MNXR99881

3. Glycerol-3-phosphate dehydrogenase (ubiquinone-8) (G3PD5)
   Glycerol 3-phosphate + Ubiquinone-8 → Dihydroxyacetone phosphate + Ubiquinol-8  (cytoplasm)
   Genes: M153_2299000267-t31_1-p1
   Rhea 28751, 28754; MetaNetX MNXR99880

4. Calcium transport via ABC system (CA2abc), EC 3.6.3.8
   ATP [cytoplasm] + Calcium [extracellular] + H2O [cytoplasm] → ADP [cytoplasm] + Calcium [cytoplasm] + H+ [cytoplasm] + Phosphate [cytoplasm]
   Genes: M153_2540002421-t31_1-p1
   Rhea 18105, 18107; MetaNetX MNXR96434

5. Glycerol-3-phosphate dehydrogenase (demethylmenaquinone-8) (G3PD7), EC 1.1.99.5
   2-Demethylmenaquinone 8 + Glycerol 3-phosphate → 2-Demethylmenaquinol 8 + Dihydroxyacetone phosphate  (cytoplasm)
   Genes: M153_2299000267-t31_1-p1
   MetaNetX MNXR99882

6. ATP synthase (four protons for one ATP) (ATPS4r), EC 3.6.3.14
   ADP [cytoplasm] + 4 H+ [extracellular] + Phosphate [cytoplasm] → ATP [cytoplasm] + H2O [cytoplasm] + 3 H+ [cytoplasm]
   Genes: (M153_1650009954-t31_1-p1 and M153_30000001842-t31_1-p1 and M153_45900001458-t31_1-p1) or (M153_1650009954-t31_1-p1 and M153_45900001458-t31_1-p1) or (M153_45900001458-t31_1-p1 and M153_45900001458-t31_1-p1) or M153_30000001842-t31_1-p1 or M153_45900001458-t31_1-p1
   MetaNetX MNXR96136

7. Inorganic diphosphatase (IDPhc), EC 3.6.1.1
   H2O + Diphosphate → 2 Phosphate  (cytoplasm)
   Genes: M153_3860006633-t31_1-p1
   Rhea 24576, 24579; KEGG R00004; MetaNetX MNXR100808

8. Inorganic pyrophosphatase (IDPmc), EC 3.6.1.1
   H2O + Diphosphate → 2 Phosphate  (cytoplasm)
   Genes: M153_3860006633-t31_1-p1
   Rhea 24576, 24579; KEGG R00004; MetaNetX MNXR100808

9. Formate Dehydrogenase (menaquinone-8: 2 protons) (FDH3), EC 1.2.2.1
   Formate [cytoplasm] + 3 H+ [cytoplasm] + Menaquinone 8 [cytoplasm] → CO2 [cytoplasm] + 2 H+ [extracellular] + Menaquinol 8 [cytoplasm]
   MetaNetX MNXR99477

Genes: M153_3180006388-t31_1-p1, M153_2299000267-t31_1-p1, M153_2540002421-t31_1-p1, M153_1650009954-t31_1-p1, M153_30000001842-t31_1-p1, M153_45900001458-t31_1-p1, M153_3860006633-t31_1-p1